One subsystem of SRR9222422.asm1 (Gibbons-Lab/2021_microbiome_course_data), a genome-scale metabolic model of an organism or community that the file does not name: 22 reactions and 1 gene.
The model file names no subsystems; reactions are grouped by the subsystem or pathway that their identifiers have in BiGG, VMH, KEGG or MetaCyc, so a group may be only a fragment of its pathway.

reaction | equation | compartment | EC | gene rule | PMID
3 Hydroxyacyl ACPCoA Transacylase | (R)-3-Hydroxyoctanoyl-[acyl-carrier protein] + CoA ⇌ Acyl carrier protein + (R)-Hydroxyoctanoyl-CoA | cytosol | - | - | -
3 hydroxyacyl Coa dehydratase   3R  3 hydroxyoctanoyl CoA | (R)-Hydroxyoctanoyl-CoA ⇌ H2O + Trans-Oct-2-enoyl-CoA | cytosol | - | - | -
3R  3 Hydroxyacyl CoANADP oxidoreductase | 3-Oxooctanoyl-CoA + H+ + NADPH ⇌ (R)-Hydroxyoctanoyl-CoA + NADP+ | cytosol | 1.1.1.36 | k79_123_44 | -
3R  3 Hydroxyacyl CoANADP oxidoreductase | 3-Oxodecanoyl-CoA + H+ + NADPH ⇌ (R)-Hydroxydecanoyl-CoA + NADP+ | cytosol | 1.1.1.36 | k79_123_44 | -
R  Hydroxyacyl CoANADP oxidoreductase | 3-Oxododecanoyl-CoA + H+ + NADPH ⇌ (R)-3-Hydroxydodecanoyl-CoA + NADP+ | cytosol | - | k79_123_44 | -
R  Hydroxyacyl CoANADP oxidoreductase | 3 oxo 5Z dodedecenyl CoA + H+ + NADPH ⇌ (R)-Hydroxydodecanoyl-5-en-CoA + NADP+ | cytosol | - | k79_123_44 | -
R  Hydroxyacyl CoANADP oxidoreductase | 3 oxo 6Z dodedecenyl CoA + H+ + NADPH ⇌ 3 hydroxy 6Z dodedecenyl CoA + NADP+ | cytosol | - | k79_123_44 | -
3R  3 Hydroxyacyl CoANADP oxidoreductase | 3-Oxotetradecanoyl-CoA + H+ + NADPH ⇌ (R)-3-hydroxytetradecanoyl-coa + NADP+ | cytosol | 1.1.1.36 | k79_123_44 | -
R  Hydroxyacyl CoANADP oxidoreductase | 3 oxo 5Z tetradecenyl CoA + H+ + NADPH ⇌ 3 hydroxy 5Z tetradecenyl CoA + NADP+ | cytosol | - | k79_123_44 | -
R  Hydroxyacyl CoANADP oxidoreductase | 3 oxo 7Z tetradecenyl CoA + H+ + NADPH ⇌ (R)-3-hydroxy-cis-myristol-7-eoyl-CoA + NADP+ | cytosol | - | k79_123_44 | -
R  Hydroxyacyl CoANADP oxidoreductase | 3 oxo 5Z 8Z tetradec dienyl CoA + H+ + NADPH ⇌ 3 hydroxy 5Z 8Z tetradecedienyl CoA + NADP+ | cytosol | - | k79_123_44 | -
3R  3 Hydroxyacyl CoANADP oxidoreductase | 3-Oxohexanoyl-CoA + H+ + NADPH ⇌ (R)-Hydroxyhexanoyl-CoA + NADP+ | cytosol | 1.1.1.36 | k79_123_44 | -
3R  3 Hydroxyacyl CoANADP oxidoreductase | 3 oxoheptanoyl CoA + H+ + NADPH ⇌ 3 Hydroxyheptanoyl CoA + NADP+ | cytosol | - | k79_123_44 | -
3R  3 Hydroxyacyl CoANADP oxidoreductase | 3 Oxononanoyl CoA + H+ + NADPH ⇌ 3 Hydroxynonanoyl CoA + NADP+ | cytosol | - | k79_123_44 | -
R  Hydroxyacyl CoANADP oxidoreductase | 3 Oxophenyldecanoyl CoA + H+ + NADPH ⇌ 3 Hydroxyphenyldecanoyl CoA + NADP+ | cytosol | - | k79_123_44 | -
R  Hydroxyacyl CoANADP oxidoreductase | 3 Oxophenylbutanoyl CoA + H+ + NADPH ⇌ 3 Hydroxyphenylbutanoyl CoA + NADP+ | cytosol | - | k79_123_44 | -
R  Hydroxyacyl CoANADP oxidoreductase | 3 Oxophenylpentanoyl CoA + H+ + NADPH ⇌ 3 Hydroxyphenylpentanoyl CoA + NADP+ | cytosol | - | k79_123_44 | -
R  Hydroxyacyl CoANADP oxidoreductase | 3 Oxophenylhexanoyl CoA + H+ + NADPH ⇌ 3 Hydroxyphenylhexanoyl CoA + NADP+ | cytosol | - | k79_123_44 | -
R  Hydroxyacyl CoANADP oxidoreductase | 3 Oxophenylheptanoyl CoA + H+ + NADPH ⇌ 3 Hydroxyphenylheptanoyl CoA + NADP+ | cytosol | - | k79_123_44 | -
R  Hydroxyacyl CoANADP oxidoreductase | 3 Oxophenyloctanoyl CoA + H+ + NADPH ⇌ 3 Hydroxyphenyloctanoyl CoA + NADP+ | cytosol | - | k79_123_44 | -
R  Hydroxyacyl CoANADP oxidoreductase | 3 Oxophenylnonanoyl CoA + H+ + NADPH ⇌ 3 Hydroxyphenylnonanoyl CoA + NADP+ | cytosol | - | k79_123_44 | -
R  Hydroxyacyl CoANADP oxidoreductase | 3 Oxo 6 acetylthiohexanoyl CoA + H+ + NADPH ⇌ 3 Hydroxy 6 acetylthiohexanoyl CoA + NADP+ | cytosol | - | k79_123_44 | -

Subsystem: PHAs Metabolism